Valine, leucine and isoleucine degradation in an organism that the file does not name
Subsystem of Eubacterium_rectale (ChildrenGutMicrobialGEMs), a genome-scale metabolic model of an organism that the file does not name. It holds 4 reactions.

1. L-Leucine:2-oxoglutarate aminotransferase (rxn00806), EC 2.6.1.42
   2-Oxoglutarate + L-Leucine <-> L-Glutamate + 4MOP  (cytosol)

2. L-Isoleucine:2-oxoglutarate aminotransferase (rxn01575), EC 2.6.1.42
   2-Oxoglutarate + L-Isoleucine <-> L-Glutamate + 3MOP  (cytosol)

3. L-Valine:2-oxoglutarate aminotransferase (rxn00903), EC 2.6.1.42
   2-Oxoglutarate + L-Valine <-> L-Glutamate + 3-Methyl-2-oxobutanoate  (cytosol)

4. Propanoyl-CoA:acetyl-CoA C-acyltransferase (rxn00676), EC 2.3.1.16
   Acetyl-CoA + Propionyl-CoA <-> CoA + 2-Methylacetoacetyl-CoA  (cytosol)